KBase model GCF_000284015.1: Porphyrin and chlorophyll metabolism
Organism: Blastococcus saxobsidens DD2
37 reactions and 22 genes.
The model file names no subsystems; reactions are grouped by the subsystem or pathway that their identifiers have in BiGG, VMH, KEGG or MetaCyc, so a group may be only a fragment of its pathway.

- 4 H+ + UroporphyrinogenI ⇌ 4 CO2 + CoproporphyrinogenI in the cytosol. Uroporphyrinogen I carboxy-lyase (EC 4.1.1.37), encoded by BLASA_RS14930. KEGG R04972.
- S-Adenosyl-L-methionine + Precorrin 2 ⇌ S-Adenosyl-homocysteine + H+ + Precorrin 3A in the cytosol. S-Adenosyl-L-methionine:precorrin-4 C20-methyltransferase (EC 2.1.1.130), encoded by BLASA_RS05760. KEGG R03948.
- S-Adenosyl-L-methionine + Cobalt-precorrin 4 ⇌ S-Adenosyl-homocysteine + H+ + Cobalt-precorrin 5 in the cytosol. cobalt-precorrin-4 methyltransferase (EC 2.1.1.133), encoded by BLASA_RS05740. KEGG R05810.
- S-Adenosyl-L-methionine + Precorrin 4 ⇌ S-Adenosyl-homocysteine + H+ + Precorrin 5 in the cytosol. S-adenosyl-L-methionine:precorrin-4 C11 methyltransferase (EC 2.1.1.133), encoded by BLASA_RS05740. KEGG R05181.
- S-Adenosyl-L-methionine + Precorrin 3B ⇌ S-Adenosyl-homocysteine + 2 H+ + Precorrin 4 in the cytosol. S-Adenosyl-L-methionine:precorrin-3B C17-methyltransferase (EC 2.1.1.131), encoded by BLASA_RS05760. KEGG R05180.
- S-Adenosyl-L-methionine + Cobalt-precorrin 3 ⇌ S-Adenosyl-homocysteine + Cobalt-precorrin 4 in the cytosol. precorrin-3B C17-methyltransferase (EC 2.1.1.131), encoded by BLASA_RS05760. KEGG R05809.
- 2 5-Aminolevulinate → 2 H2O + H+ + Porphobilinogen in the cytosol. 5-aminolevulinate hydro-lyase (adding 5-aminolevulinate and cyclizing; porphobilinogen-forming) (EC 4.2.1.24), encoded by BLASA_RS20395. KEGG R00036.
- H2O + 4 Porphobilinogen → 4 NH3 + Hydroxymethylbilane in the cytosol. porphobilinogen:(4-[2-carboxyethyl]-3-[carboxymethyl]pyrrol-2-yl)methyltransferase (hydrolysing) (EC 2.5.1.61, 4.3.1.8), encoded by BLASA_RS20405. KEGG R00084.
- Hydroxymethylbilane ⇌ H2O + UroporphyrinogenIII in the cytosol. Hydroxymethylbilane hydro-lyase(cyclizing) (EC 4.2.1.75), encoded by BLASA_RS20400. KEGG R03165.
- 4 H+ + UroporphyrinogenIII ⇌ 4 CO2 + CoproporphyrinogenIII in the cytosol. Uroporphyrinogen-III carboxy-lyase (EC 4.1.1.37), encoded by BLASA_RS14930. KEGG R03197.
- 2 S-Adenosyl-L-methionine + CoproporphyrinogenIII ⇌ 2 CO2 + 2 L-Methionine + ProtoporphyrinogenIX + 2 5'-Deoxyadenosine in the cytosol. coproporphyrinogen-III:S-adenosyl-L-methionine oxidoreductase(decarboxylating) (EC 1.3.98.3, 1.3.99.22), encoded by BLASA_RS23490. KEGG R06895.
- O2 + 2 H+ + CoproporphyrinogenIII ⇌ 2 H2O + 2 CO2 + ProtoporphyrinogenIX in the cytosol. Coproporphyrinogen:oxygen oxidoreductase(decarboxylating) (EC 1.3.3.3), encoded by BLASA_RS07185. KEGG R03220.
- 3 O2 + 2 ProtoporphyrinogenIX ⇌ 6 H2O + 2 Protoporphyrin in the cytosol. Protoporphyrinogen-IX:oxygen oxidoreductase (EC 1.3.3.4), encoded by BLASA_RS14925. KEGG R03222.
- Protoporphyrin + Fe2+ ⇌ Heme + 2 H+ in the cytosol. protoheme ferro-lyase (protoporphyrin-forming) (EC 4.99.1.1), encoded by BLASA_RS14145. KEGG R00310.
- H2O + Heme + Farnesyldiphosphate ⇌ PPi + H+ + hemeO in the cytosol. protoheme IX farnesyltransferase (EC 2.5.1.-), encoded by BLASA_RS14695. KEGG R07411.
- H+ + L-Threonine phosphate → CO2 + (R)-1-Aminopropan-2-yl phosphate in the cytosol. L-threonine-O-3-phosphate carboxy-lyase (EC 4.1.1.81), encoded by BLASA_RS05690. KEGG R06530.
- ATP + (R)-1-Aminopropan-2-yl phosphate + Adenosylcobyric acid ⇌ ADP + Phosphate + H+ + Adenosyl cobinamide phosphate in the cytosol. adenosylcobyric acid:(R)-1-aminopropan-2-yl phosphate ligase (EC 6.3.1.10), encoded by BLASA_RS02445. KEGG R06529.
- ATP + Adenosyl cobinamide ⇌ ADP + H+ + Adenosyl cobinamide phosphate in the cytosol. Adenosyl cobinamide kinase (EC 2.7.1.156), encoded by BLASA_RS07875. KEGG R05221.
- GTP + Adenosyl cobinamide phosphate ⇌ PPi + H+ + Adenosylcobinamide-GDP in the cytosol. Adenosyl cobinamide phosphate guanyltransferase (EC 2.7.7.62), encoded by BLASA_RS07875. KEGG R05222.
- alpha-Ribazole + Adenosylcobinamide-GDP → H+ + GMP + Calomide in the cytosol. Adenosylcobalamin 5'-phosphate synthase (EC 2.7.8.26), no gene assigned. KEGG R05223.
- GTP + Adenosyl cobinamide ⇌ GDP + H+ + Adenosyl cobinamide phosphate in the cytosol. rxn04413 (EC 2.7.1.156), encoded by BLASA_RS07875. KEGG R06558.
- 5-Aminolevulinate ⇌ L-Glutamate1-semialdehyde in the cytosol. (S)-4-Amino-5-oxopentanoate 4,5-aminomutase (EC 5.4.3.8), encoded by BLASA_RS20385. KEGG R02272.
- NADPH + H+ + L-Glutamyl-tRNA-Glu ⇌ NADP + L-Glutamate1-semialdehyde + tRNA-Glu in the cytosol. L-glutamate-semialdehyde: NADP+ oxidoreductase(L-glutamyl-tRNA(Glu)-forming) (EC 1.2.1.70), encoded by BLASA_RS20410. KEGG R04109.
- ATP + L-Glutamate + tRNA-Glu → PPi + AMP + H+ + L-Glutamyl-tRNA-Glu in the cytosol. L-Glutamate:tRNA(Glu) ligase (AMP-forming) (EC 6.1.1.17, 6.1.1.24), encoded by BLASA_RS17500. KEGG R05578.
- 2 H+ + Cobalt-precorrin 8 ⇌ Cobyrinate in the cytosol. precorrin-8X methylmutase (EC 5.4.1.2, 5.4.99.60), encoded by BLASA_RS05765. KEGG R05814.
- 2 H2O + 2 ATP + 2 L-Glutamine + Cobyrinate ⇌ 2 ADP + 2 Phosphate + 2 L-Glutamate + 2 H+ + Cob(II)yrinate diamide in the cytosol. cobyrinate:L-glutamine amido-ligase (ADP-forming) (EC 6.3.5.11), encoded by BLASA_RS09740. KEGG R05815.
- 4 H2O + 4 ATP + 4 L-Glutamine + Adenosyl cobyrinate diamide ⇌ 4 ADP + 4 Phosphate + 4 L-Glutamate + 4 H+ + Adenosylcobyric acid in the cytosol. adenosylcobyric acid synthase (glutamine-hydrolysing) (EC 6.3.5.10), encoded by BLASA_RS02430. KEGG R05225.
- ATP + 1-Aminopropan-2-ol + Adenosylcobyric acid ⇌ ADP + Phosphate + H+ + Adenosyl cobinamide in the cytosol. adenosylcobyric acid:(R)-1-aminopropan-2-ol ligase (ADP-forming) (EC 6.3.1.10), encoded by BLASA_RS02445. KEGG R07302.
- ATP + H+ + Cobinamide ⇌ Triphosphate + Adenosyl cobinamide in the cytosol. ATP:cobinamide Cobeta-adenosyltransferase (EC 2.5.1.17), encoded by BLASA_RS05725. KEGG R07268.
- ATP + H+ + Cob(I)yrinate diamide ⇌ Triphosphate + Adenosyl cobyrinate diamide in the cytosol. ATP:cob(I)yrinic acid-a,c-diamide Cobeta-adenosyltransferase (EC 2.5.1.17), encoded by BLASA_RS05725. KEGG R05220.
- FMNH2 + 2 Cob(II)yrinate diamide ⇌ FMN + 3 H+ + 2 Cob(I)yrinate diamide in the cytosol. cob(II)yrinic acid-a,c-diamide:FMN oxidoreductase (EC 1.16.8.1), encoded by BLASA_RS07870. KEGG R05218.
- Nicotinate ribonucleotide + Dimethylbenzimidazole ⇌ H+ + Niacin + alpha-Ribazole 5'-phosphate in the cytosol. Nicotinate-nucleotide:dimethylbenzimidazole phospho-D-ribosyltransferase (EC 2.4.2.21), encoded by BLASA_RS07870. KEGG R04148.
- H2O + alpha-Ribazole 5'-phosphate → Phosphate + alpha-Ribazole in the cytosol. alpha-ribazole 5-phosphate phosphatase (EC 3.1.3.73), no gene assigned. KEGG R04594.
- 3 H+ + Precorrin 8 ⇌ Hydrogenobyrinate in the cytosol. Precorrin 8X 11,12-methylmutase (EC 5.4.1.2, 5.4.99.61), encoded by BLASA_RS05765. KEGG R05177.
- NAD + Precorrin 2 → NADH + 2 H+ + Sirohydrochlorin in the cytosol. S-Adenosyl-L-methionine:uroporphyrin-III C-methyltransferase (EC 1.3.1.76), no gene assigned. KEGG R03947.
- Sirohydrochlorin + Fe2+ → 2 H+ + Siroheme in the cytosol. S-Adenosyl-L-methionine:uroporphyrin-III C-methyltransferase (EC 4.99.1.4), no gene assigned. KEGG R02864.
- 2 H2O + 4 fe3 → O2 + 4 H+ + 4 Fe2+ in the cytosol. Fe(II):oxygen oxidoreductase (EC 1.16.3.1), no gene assigned. KEGG R00078.

Genes: BLASA_RS14930, BLASA_RS05740, BLASA_RS02445, BLASA_RS05760, BLASA_RS20405, BLASA_RS20400, BLASA_RS05725, BLASA_RS17500, BLASA_RS20395, BLASA_RS05690, BLASA_RS07875, BLASA_RS20385, BLASA_RS02430, BLASA_RS05765, BLASA_RS23490, BLASA_RS14695, BLASA_RS07870, BLASA_RS07185, BLASA_RS14925, BLASA_RS09740, BLASA_RS20410, BLASA_RS14145